chlorophyll degradation in Arabidopsis thaliana
Subsystem of Model Exported from COBRA Toolbox (emilpaulitz/PCM), a genome-scale metabolic model of Arabidopsis thaliana. It holds 5 reactions and 3 genes.

1. R11228, EC 1.14.15.17
   H2O, water + Epoxypheophorbide a ⇌ Red chlorophyll catabolite  (chloroplast)
   Genes: none (spontaneous)

2. primary fluorescent chlorophyll catabolite:ferredoxin oxidoreductase, EC 1.3.7.12
   2 Oxidized ferredoxin + Primary fluorescent chlorophyll catabolite ⇌ 2 H+, proton + 2 Reduced ferredoxin + Red chlorophyll catabolite  (chloroplast)
   Genes: ACD2 [At4g37000]

3. pheophorbide-a,ferredoxin:oxygen oxidoreductase (biladiene-forming), EC 1.14.15.17
   O2, oxygen + 2 H+, proton + 2 Reduced ferredoxin + Pheophorbide a → 2 Oxidized ferredoxin + Red chlorophyll catabolite  (chloroplast)
   Genes: ACD1 [At3g44880]
   Note: Imported from aragem model, gpr from Uniprot

4. chlorophyllide magnesium-lyase (pheophorbide-forming), EC 4.99.1.10
   4 H+, proton + Chlorophyllide a ⇌ Magnesium_cation + Pheophorbide a  (chloroplast)
   Genes: AT4G11910 [At4g11910]

5. Transport of primary fluorescent chlorophyll catabolite to rest of the cell
   Primary fluorescent chlorophyll catabolite [chloroplast] → Primary fluorescent chlorophyll catabolite [cytosol]

Genes: ACD1, AT4G11910, ACD2